v4.1.2 (Halion1/dFBA-Y.lipo): Reactions with no subsystem (part 4 of 4)
Organism: Yarrowia lipolytica
679 reactions and 183 genes.

- H2O + trans-icos-2-enoyl-CoA => (R)-3-hydroxyicosanoyl-CoA in the peroxisome. 2-enoyl-CoA hydratase (3-hydroxyicosanoyl-CoA) (EC 1.1.1.n12, 4.2.1.119), encoded by YALI0E15378g. PMID 12697341. Reaction included due to bidirectional BLAST with S. cerevisiae gene, added by getModelFromHomology
- NAD + (R)-3-hydroxyicosanoyl-CoA => H+ + 3-oxoicosanoyl-CoA + NADH in the peroxisome. 3-hydroxyacyl-CoA dehydrogenase (3-oxoicosanoyl-CoA) (EC 1.1.1.n12, 4.2.1.119), encoded by YALI0E15378g. PMID 12697341. Reaction included due to bidirectional BLAST with S. cerevisiae gene, added by getModelFromHomology
- H2O + trans-docos-2-enoyl-CoA => (R)-3-hydroxydocosanoyl-CoA in the peroxisome. 2-enoyl-CoA hydratase (3-hydroxydocosanoyl-CoA) (EC 1.1.1.n12, 4.2.1.119), encoded by YALI0E15378g. PMID 12697341. Reaction included due to bidirectional BLAST with S. cerevisiae gene, added by getModelFromHomology
- NAD + (R)-3-hydroxydocosanoyl-CoA => H+ + 3-oxodocosanoyl-CoA + NADH in the peroxisome. 3-hydroxyacyl-CoA dehydrogenase (3-oxodocosanoyl-CoA) (EC 1.1.1.n12, 4.2.1.119), encoded by YALI0E15378g. PMID 12697341. Reaction included due to bidirectional BLAST with S. cerevisiae gene, added by getModelFromHomology
- H2O + trans-tetracos-2-enoyl-CoA => (R)-3-hydroxytetracosanoyl-CoA in the peroxisome. 2-enoyl-CoA hydratase (3-hydroxytetracosanoyl-CoA) (EC 1.1.1.n12, 4.2.1.119), encoded by YALI0E15378g. PMID 12697341. Reaction included due to bidirectional BLAST with S. cerevisiae gene, added by getModelFromHomology
- NAD + (R)-3-hydroxytetracosanoyl-CoA => H+ + 3-oxotetracosanoyl-CoA + NADH in the peroxisome. 3-hydroxyacyl-CoA dehydrogenase (3-oxotetracosanoyl-CoA) (EC 1.1.1.n12, 4.2.1.119), encoded by YALI0E15378g. PMID 12697341. Reaction included due to bidirectional BLAST with S. cerevisiae gene, added by getModelFromHomology
- H2O + trans-2,cis-9-hexadecadienoyl-CoA => (R)-3-hydroxy-cis-hexadec-9-enoyl-CoA in the peroxisome. 2-enoyl-CoA hydratase (3-hydroxy-cis-hexadec-9-enoyl-CoA) (EC 1.1.1.n12, 4.2.1.119), encoded by YALI0E15378g. PMID 12697341. Reaction included due to bidirectional BLAST with S. cerevisiae gene, added by getModelFromHomology
- NAD + (R)-3-hydroxy-cis-hexadec-9-enoyl-CoA => H+ + 3-oxo-cis-hexadec-9-enoyl-CoA + NADH in the peroxisome. 3-hydroxyacyl-CoA dehydrogenase (3-oxo-cis-hexadec-9-enoyl-CoA) (EC 1.1.1.n12, 4.2.1.119), encoded by YALI0E15378g. PMID 12697341. Reaction included due to bidirectional BLAST with S. cerevisiae gene, added by getModelFromHomology
- H2O + trans-2,cis-7-tetradecadienoyl-CoA => (R)-3-hydroxy-cis-tetradec-7-enoyl-CoA in the peroxisome. 2-enoyl-CoA hydratase (3-hydroxy-cis-tetradec-7-enoyl-CoA) (EC 1.1.1.n12, 4.2.1.119), encoded by YALI0E15378g. PMID 12697341. Reaction included due to bidirectional BLAST with S. cerevisiae gene, added by getModelFromHomology
- NAD + (R)-3-hydroxy-cis-tetradec-7-enoyl-CoA => H+ + 3-oxo-cis-tetradec-7-enoyl-CoA + NADH in the peroxisome. 3-hydroxyacyl-CoA dehydrogenase (3-oxo-cis-tetradec-7-enoyl-CoA) (EC 1.1.1.n12, 4.2.1.119), encoded by YALI0E15378g. PMID 12697341. Reaction included due to bidirectional BLAST with S. cerevisiae gene, added by getModelFromHomology
- H2O + trans-2,cis-5-dodecadienoyl-CoA => (R)-3-hydroxy-cis-dodec-5-enoyl-CoA in the peroxisome. 2-enoyl-CoA hydratase (3-hydroxy-cis-dodec-5-enoyl-CoA) (EC 1.1.1.n12, 4.2.1.119), encoded by YALI0E15378g. PMID 12697341. Reaction included due to bidirectional BLAST with S. cerevisiae gene, added by getModelFromHomology
- NAD + (R)-3-hydroxy-cis-dodec-5-enoyl-CoA => H+ + 3-oxo-cis-dodec-5-enoyl-CoA + NADH in the peroxisome. 3-hydroxyacyl-CoA dehydrogenase (3-oxo-cis-dodec-5-enoyl-CoA) (EC 1.1.1.n12, 4.2.1.119), encoded by YALI0E15378g. PMID 12697341. Reaction included due to bidirectional BLAST with S. cerevisiae gene, added by getModelFromHomology
- H2O + trans-2,cis-9-octadecadienoyl-CoA => (R)-3-hydroxy-cis-octadec-9-enoyl-CoA in the peroxisome. 2-enoyl-CoA hydratase (3-hydroxy-cis-octadec-9-enoyl-CoA) (EC 1.1.1.n12, 4.2.1.119), encoded by YALI0E15378g. PMID 12697341. Reaction included due to bidirectional BLAST with S. cerevisiae gene, added by getModelFromHomology
- NAD + (R)-3-hydroxy-cis-octadec-9-enoyl-CoA => H+ + 3-oxo-cis-octadec-9-enoyl-CoA + NADH in the peroxisome. 3-hydroxyacyl-CoA dehydrogenase (3-oxo-cis-octadec-9-enoyl-CoA) (EC 1.1.1.n12, 4.2.1.119), encoded by YALI0E15378g. PMID 12697341. Reaction included due to bidirectional BLAST with S. cerevisiae gene, added by getModelFromHomology
- H2O + trans-2,cis-7-hexadecadienoyl-CoA => (R)-3-hydroxy-cis-hexadec-7-enoyl-CoA in the peroxisome. 2-enoyl-CoA hydratase (3-hydroxy-cis-hexadec-7-enoyl-CoA) (EC 1.1.1.n12, 4.2.1.119), encoded by YALI0E15378g. PMID 12697341. Reaction included due to bidirectional BLAST with S. cerevisiae gene, added by getModelFromHomology
- NAD + (R)-3-hydroxy-cis-hexadec-7-enoyl-CoA => H+ + 3-oxo-cis-hexadec-7-enoyl-CoA + NADH in the peroxisome. 3-hydroxyacyl-CoA dehydrogenase (3-oxo-cis-hexadec-7-enoyl-CoA) (EC 1.1.1.n12, 4.2.1.119), encoded by YALI0E15378g. PMID 12697341. Reaction included due to bidirectional BLAST with S. cerevisiae gene, added by getModelFromHomology
- H2O + trans-2,cis-5-tetradecadienoyl-CoA => (R)-3-hydroxy-cis-tetradec-5-enoyl-CoA in the peroxisome. 2-enoyl-CoA hydratase (3-hydroxy-cis-tetradec-5-enoyl-CoA) (EC 1.1.1.n12, 4.2.1.119), encoded by YALI0E15378g. PMID 12697341. Reaction included due to bidirectional BLAST with S. cerevisiae gene, added by getModelFromHomology
- NAD + (R)-3-hydroxy-cis-tetradec-5-enoyl-CoA => H+ + 3-oxo-cis-tetradec-5-enoyl-CoA + NADH in the peroxisome. 3-hydroxyacyl-CoA dehydrogenase (3-oxo-cis-tetradec-5-enoyl-CoA) (EC 1.1.1.n12, 4.2.1.119), encoded by YALI0E15378g. PMID 12697341. Reaction included due to bidirectional BLAST with S. cerevisiae gene, added by getModelFromHomology
- malonyl-CoA [cytoplasm] <=> malonyl-CoA [endoplasmic reticulum membrane]. malonyl-CoA transport, cytoplasm-ER membrane, no gene assigned. Modeling reaction required for intercellular transport, gene unknown
- lauroyl-CoA [cytoplasm] <=> lauroyl-CoA [endoplasmic reticulum membrane]. lauroyl-CoA transport, cytoplasm-ER membrane, no gene assigned. Modeling reaction required for intercellular transport, gene unknown
- myristoyl-CoA [cytoplasm] <=> myristoyl-CoA [endoplasmic reticulum membrane]. myristoyl-CoA transport, cytoplasm-ER membrane, no gene assigned. Modeling reaction required for intercellular transport, gene unknown
- palmitoyl-CoA [cytoplasm] <=> palmitoyl-CoA [endoplasmic reticulum membrane]. palmitoyl-CoA transport, cytoplasm-ER membrane, no gene assigned. Modeling reaction required for intercellular transport, gene unknown
- palmitoleoyl-CoA [cytoplasm] <=> palmitoleoyl-CoA [endoplasmic reticulum membrane]. palmitoleoyl-CoA transport, cytoplasm-ER membrane, no gene assigned. Modeling reaction required for intercellular transport, gene unknown
- stearoyl-CoA [cytoplasm] <=> stearoyl-CoA [endoplasmic reticulum membrane]. stearoyl-CoA transport, cytoplasm-ER membrane, no gene assigned. Modeling reaction required for intercellular transport, gene unknown
- oleoyl-CoA [cytoplasm] <=> oleoyl-CoA [endoplasmic reticulum membrane]. oleoyl-CoA transport, cytoplasm-ER membrane, no gene assigned. Modeling reaction required for intercellular transport, gene unknown
- H+ [cytoplasm] <=> H+ [endoplasmic reticulum membrane]. H+ transport, cytoplasm-ER membrane, no gene assigned. Modeling reaction required for intercellular transport, gene unknown
- H2O [cytoplasm] <=> H2O [endoplasmic reticulum membrane]. H2O transport, cytoplasm-ER membrane, no gene assigned. Modeling reaction required for intercellular transport, gene unknown
- carbon dioxide [cytoplasm] <=> carbon dioxide [endoplasmic reticulum membrane]. CO2 transport, cytoplasm-ER membrane, no gene assigned. Modeling reaction required for intercellular transport, gene unknown
- coenzyme A [cytoplasm] <=> coenzyme A [endoplasmic reticulum membrane]. coenzyme A transport, cytoplasm-ER membrane, no gene assigned. Modeling reaction required for intercellular transport, gene unknown
- NADPH [cytoplasm] <=> NADPH [endoplasmic reticulum membrane]. NADPH transport, cytoplasm-ER membrane, no gene assigned. Modeling reaction required for intercellular transport, gene unknown
- oxygen [cytoplasm] <=> oxygen [endoplasmic reticulum membrane]. O2 transport, cytoplasm-ER membrane, no gene assigned. Modeling reaction required for intercellular transport, gene unknown
- NADH [cytoplasm] <=> NADH [endoplasmic reticulum membrane]. NADH transport, cytoplasm-ER membrane, no gene assigned. Modeling reaction required for intercellular transport, gene unknown
- NAD [cytoplasm] <=> NAD [endoplasmic reticulum membrane]. NAD transport, cytoplasm-ER membrane, no gene assigned. Modeling reaction required for intercellular transport, gene unknown
- glycerol 3-phosphate [cytoplasm] <=> glycerol 3-phosphate [endoplasmic reticulum membrane]. glycerol 3-phosphate transport, cytoplasm-ER membrane, no gene assigned. Modeling reaction required for intercellular transport, gene unknown
- diphosphate [cytoplasm] <=> diphosphate [endoplasmic reticulum membrane]. diphosphate transport, cytoplasm-ER membrane, no gene assigned. Modeling reaction required for intercellular transport, gene unknown
- phosphate [cytoplasm] <=> phosphate [endoplasmic reticulum membrane]. phosphate transport, cytoplasm-ER membrane, no gene assigned. Modeling reaction required for intercellular transport, gene unknown
- CTP [cytoplasm] <=> CTP [endoplasmic reticulum membrane]. CTP transport, cytoplasm-ER membrane, no gene assigned. Modeling reaction required for intercellular transport, gene unknown
- CMP [cytoplasm] <=> CMP [endoplasmic reticulum membrane]. CMP transport, cytoplasm-ER membrane, no gene assigned. Modeling reaction required for intercellular transport, gene unknown
- CDP-ethanolamine [cytoplasm] <=> CDP-ethanolamine [endoplasmic reticulum membrane]. CDP-ethanolamine transport, cytoplasm-ER membrane, no gene assigned. Modeling reaction required for intercellular transport, gene unknown
- CDP-choline [cytoplasm] <=> CDP-choline [endoplasmic reticulum membrane]. CDP-choline transport, cytoplasm-ER membrane, no gene assigned. Modeling reaction required for intercellular transport, gene unknown
- ATP [cytoplasm] <=> ATP [endoplasmic reticulum membrane]. ATP transport, cytoplasm-ER membrane, no gene assigned. Modeling reaction required for intercellular transport, gene unknown
- AMP [cytoplasm] <=> AMP [endoplasmic reticulum membrane]. AMP transport, cytoplasm-ER membrane, no gene assigned. Modeling reaction required for intercellular transport, gene unknown
- lauroyl-CoA [cytoplasm] <=> lauroyl-CoA [lipid particle]. lauroyl-CoA transport, cytoplasm-lipid particle, no gene assigned. Modeling reaction required for intercellular transport, gene unknown
- myristoyl-CoA [cytoplasm] <=> myristoyl-CoA [lipid particle]. myristoyl-CoA transport, cytoplasm-lipid particle, no gene assigned. Modeling reaction required for intercellular transport, gene unknown
- palmitoyl-CoA [cytoplasm] <=> palmitoyl-CoA [lipid particle]. palmitoyl-CoA transport, cytoplasm-lipid particle, no gene assigned. Modeling reaction required for intercellular transport, gene unknown
- palmitoleoyl-CoA [cytoplasm] <=> palmitoleoyl-CoA [lipid particle]. palmitoleoyl-CoA transport, cytoplasm-lipid particle, no gene assigned. Modeling reaction required for intercellular transport, gene unknown
- stearoyl-CoA [cytoplasm] <=> stearoyl-CoA [lipid particle]. stearoyl-CoA transport, cytoplasm-lipid particle, no gene assigned. Modeling reaction required for intercellular transport, gene unknown
- oleoyl-CoA [cytoplasm] <=> oleoyl-CoA [lipid particle]. oleoyl-CoA transport, cytoplasm-lipid particle, no gene assigned. Modeling reaction required for intercellular transport, gene unknown
- glycerol 3-phosphate [cytoplasm] <=> glycerol 3-phosphate [lipid particle]. glycerol 3-phosphate transport, cytoplasm-lipid particle, no gene assigned. Modeling reaction required for intercellular transport, gene unknown
- NADPH [cytoplasm] <=> NADPH [lipid particle]. NADPH transport, cytoplasm-lipid particle, no gene assigned. Modeling reaction required for intercellular transport, gene unknown
- ATP [cytoplasm] <=> ATP [lipid particle]. ATP transport, cytoplasm-lipid particle, no gene assigned. Modeling reaction required for intercellular transport, gene unknown
- AMP [cytoplasm] <=> AMP [lipid particle]. AMP transport, cytoplasm-lipid particle, no gene assigned. Modeling reaction required for intercellular transport, gene unknown
- diphosphate [cytoplasm] <=> diphosphate [lipid particle]. diphosphate transport, cytoplasm-lipid particle, no gene assigned. Modeling reaction required for intercellular transport, gene unknown
- H2O [cytoplasm] <=> H2O [lipid particle]. H2O transport, cytoplasm-lipid particle, no gene assigned. Modeling reaction required for intercellular transport, gene unknown
- glycerol [lipid particle] <=> glycerol [cytoplasm]. glycerol transport, lipid particle-cytoplasm, no gene assigned. Modeling reaction required for intercellular transport, gene unknown
- glycerol [cytoplasm] => glycerol [extracellular]. glycerol transport via channel, encoded by YALI0E05665g or YALI0F00462g. Reaction included due to orthology with S. cerevisiae gene, added by getModelFromHomology
- glycerol [extracellular] + H+ [extracellular] => glycerol [cytoplasm] + H+ [cytoplasm]. glycerol transport, encoded by YALI0E30283g. PMID 15703210, 21623372. Reaction included due to orthology and bidirectional BLAST with S. cerevisiae gene, added by getModelFromHomology
- glycerol [mitochondrial membrane] <=> glycerol [cytoplasm]. glycerol transport, mm - cy, no gene assigned. Added via addRxnsGenesMets()
- ATP [cytoplasm] <=> ATP [cell envelope]. ATP transport, cytoplasm-cell envelope, no gene assigned. Modeling reaction required for intercellular transport, gene unknown
- ADP [cytoplasm] <=> ADP [cell envelope]. ADP transport, cytoplasm-cell envelope, no gene assigned. Modeling reaction required for intercellular transport, gene unknown
- H+ [cytoplasm] <=> H+ [cell envelope]. H+ transport, cytoplasm-cell envelope, no gene assigned. Modeling reaction required for intercellular transport, gene unknown
- H2O [cytoplasm] <=> H2O [cell envelope]. H2O transport, cytoplasm-cell envelope, no gene assigned. Modeling reaction required for intercellular transport, gene unknown
- phosphate [cytoplasm] <=> phosphate [cell envelope]. phosphate transport, cytoplasm-cell envelope, no gene assigned. Modeling reaction required for intercellular transport, gene unknown
- icosanoyl-CoA [cell envelope] <=> icosanoyl-CoA [cytoplasm]. icosanoyl-CoA transport, cell envelope-cytoplasm, no gene assigned. Modeling reaction required for intercellular transport, gene unknown
- icosanoyl-CoA [cytoplasm] <=> icosanoyl-CoA [endoplasmic reticulum membrane]. icosanoyl-CoA transport, cytoplasm-ER membrane, no gene assigned. Modeling reaction required for intercellular transport, gene unknown
- tetracosanoyl-CoA [cell envelope] <=> tetracosanoyl-CoA [cytoplasm]. tetracosanoyl-CoA transport, cell envelope-cytoplasm, no gene assigned. Modeling reaction required for intercellular transport, gene unknown
- tetracosanoyl-CoA [cytoplasm] <=> tetracosanoyl-CoA [endoplasmic reticulum]. tetracosanoyl-CoA transport, no gene assigned. Modeling reaction required for intercellular transport, gene unknown
- tetracosanoyl-CoA [cytoplasm] <=> tetracosanoyl-CoA [endoplasmic reticulum membrane]. tetracosanoyl-CoA transport, cytoplasm-ER membrane, no gene assigned. Modeling reaction required for intercellular transport, gene unknown
- coenzyme A + ATP + lignoceric acid <=> tetracosanoyl-CoA + AMP + diphosphate in the endoplasmic reticulum membrane. fatty-acid--CoA ligase (lignoceric acid), ER membrane, encoded by YALI0E16016g. PMID 22345606. Reaction included due to orthology and bidirectional BLAST with S. cerevisiae gene, added by getModelFromHomology
- tetracosanoyl-CoA [lipid particle] <=> tetracosanoyl-CoA [cytoplasm]. tetracosanoyl-CoA transport, lipid particle-cytoplasm, no gene assigned. Modeling reaction required for intercellular transport, gene unknown
- hexacosanoyl-CoA [cell envelope] <=> hexacosanoyl-CoA [cytoplasm]. hexacosanoyl-CoA transport, cell envelope-cytoplasm, no gene assigned. Modeling reaction required for intercellular transport, gene unknown
- hexacosanoyl-CoA [cytoplasm] <=> hexacosanoyl-CoA [endoplasmic reticulum]. hexacosanoyl-CoA transport, no gene assigned. Modeling reaction required for intercellular transport, gene unknown
- hexacosanoyl-CoA [cytoplasm] <=> hexacosanoyl-CoA [endoplasmic reticulum membrane]. hexacosanoyl-CoA transport, cytoplasm-ER membrane, no gene assigned. Modeling reaction required for intercellular transport, gene unknown
- coenzyme A + ATP + cerotic acid <=> hexacosanoyl-CoA + AMP + diphosphate in the endoplasmic reticulum membrane. fatty-acid--CoA ligase (cerotic acid), ER membrane, encoded by YALI0E16016g. PMID 22345606. Reaction included due to orthology and bidirectional BLAST with S. cerevisiae gene, added by getModelFromHomology
- hexacosanoyl-CoA [lipid particle] <=> hexacosanoyl-CoA [cytoplasm]. hexacosanoyl-CoA transport, lipid particle-cytoplasm, no gene assigned. Modeling reaction required for intercellular transport, gene unknown
- H2O [cytoplasm] <=> H2O [vacuolar membrane]. H2O transport, cytoplasm-vacuolar membrane, no gene assigned. Modeling reaction required for intercellular transport, gene unknown
- phosphate [cytoplasm] <=> phosphate [vacuolar membrane]. phosphate transport, cytoplasm-vacuolar membrane, no gene assigned. Modeling reaction required for intercellular transport, gene unknown
- H+ [cytoplasm] <=> H+ [vacuolar membrane]. H+ transport, cytoplasm-vacuolar membrane, no gene assigned. Modeling reaction required for intercellular transport, gene unknown
- ATP [cytoplasm] <=> ATP [vacuolar membrane]. ATP transport, cytoplasm-vacuolar membrane, no gene assigned. Modeling reaction required for intercellular transport, gene unknown
- ADP [cytoplasm] <=> ADP [vacuolar membrane]. ADP transport, cytoplasm-vacuolar membrane, no gene assigned. Modeling reaction required for intercellular transport, gene unknown
- carbon dioxide [cytoplasm] <=> carbon dioxide [vacuolar membrane]. carbon dioxide transport, cytoplasm-vacuolar membrane, no gene assigned. Modeling reaction required for intercellular transport, gene unknown
- H2O [cytoplasm] <=> H2O [Golgi membrane]. H2O transport, cytoplasm-Golgi membrane, no gene assigned. Modeling reaction required for intercellular transport, gene unknown
- phosphate [cytoplasm] <=> phosphate [Golgi membrane]. phosphate transport, cytoplasm-Golgi membrane, no gene assigned. Modeling reaction required for intercellular transport, gene unknown
- H+ [cytoplasm] <=> H+ [Golgi membrane]. H+ transport, cytoplasm-Golgi membrane, no gene assigned. Modeling reaction required for intercellular transport, gene unknown
- carbon dioxide [cytoplasm] <=> carbon dioxide [Golgi membrane]. carbon dioxide transport, cytoplasm-Golgi membrane, no gene assigned. Modeling reaction required for intercellular transport, gene unknown
- ATP [cytoplasm] <=> ATP [Golgi membrane]. ATP transport, cytoplasm-Golgi membrane, no gene assigned. Modeling reaction required for intercellular transport, gene unknown
- ADP [cytoplasm] <=> ADP [Golgi membrane]. ADP transport, cytoplasm-Golgi membrane, no gene assigned. Modeling reaction required for intercellular transport, gene unknown
- H2O [cytoplasm] <=> H2O [mitochondrial membrane]. H2O transport, cytoplasm-mitochondrial membrane, no gene assigned. Modeling reaction required for intercellular transport, gene unknown
- carbon dioxide [cytoplasm] <=> carbon dioxide [mitochondrial membrane]. carbon dioxide transport, cytoplasm-mitochondrial membrane, no gene assigned. Modeling reaction required for intercellular transport, gene unknown
- palmitoleoyl-CoA [cytoplasm] <=> palmitoleoyl-CoA [mitochondrial membrane]. palmitoleoyl-CoA transport, cytoplasm-mitochondrial membrane, no gene assigned. Modeling reaction required for intercellular transport, gene unknown
- oleoyl-CoA [cytoplasm] <=> oleoyl-CoA [mitochondrial membrane]. oleoyl-CoA transport, cytoplasm-mitochondrial membrane, no gene assigned. Modeling reaction required for intercellular transport, gene unknown
- coenzyme A [mitochondrial membrane] <=> coenzyme A [cytoplasm]. coenzyme A transport, mitochondrial membrane-cytoplasm, no gene assigned. Modeling reaction required for intercellular transport, gene unknown
- ergosteryl palmitoleate [endoplasmic reticulum membrane] <=> ergosteryl palmitoleate [lipid particle]. ergosteryl palmitoleate transport, ER membrane-lipid particle, no gene assigned. Modeling reaction required for intercellular transport, gene unknown
- ergosteryl oleate [endoplasmic reticulum membrane] <=> ergosteryl oleate [lipid particle]. ergosteryl oleate transport, ER membrane-lipid particle, no gene assigned. Modeling reaction required for intercellular transport, gene unknown
- episteryl palmitoleate [endoplasmic reticulum membrane] <=> episteryl palmitoleate [lipid particle]. episteryl palmitoleate transport, ER membrane-lipid particle, no gene assigned. Modeling reaction required for intercellular transport, gene unknown
- H2O + episteryl palmitoleate => H+ + palmitoleate + episterol in the lipid particle. episteryl ester hydrolase (16:1), lipid particle (EC 3.1.1.13), encoded by YALI0E00528g or YALI0E32035g. PMID 16835446. Reaction included due to orthology and bidirectional BLAST with S. cerevisiae gene, added by getModelFromHomology
- episteryl oleate [endoplasmic reticulum membrane] <=> episteryl oleate [lipid particle]. episteryl oleate transport, ER membrane-lipid particle, no gene assigned. Modeling reaction required for intercellular transport, gene unknown
- H2O + episteryl oleate => H+ + oleate + episterol in the lipid particle. episteryl ester hydrolase (18:1), lipid particle (EC 3.1.1.13), encoded by YALI0E00528g or YALI0E32035g. PMID 16835446. Reaction included due to orthology and bidirectional BLAST with S. cerevisiae gene, added by getModelFromHomology
- fecosteryl palmitoleate [endoplasmic reticulum membrane] <=> fecosteryl palmitoleate [lipid particle]. fecosteryl palmitoleate transport, ER membrane-lipid particle, no gene assigned. Modeling reaction required for intercellular transport, gene unknown
- H2O + fecosteryl palmitoleate => fecosterol + H+ + palmitoleate in the lipid particle. fecosteryl ester hydrolase (16:1), lipid particle (EC 3.1.1.13), encoded by YALI0E00528g or YALI0E32035g. PMID 16835446. Reaction included due to orthology and bidirectional BLAST with S. cerevisiae gene, added by getModelFromHomology
- fecosteryl oleate [endoplasmic reticulum membrane] <=> fecosteryl oleate [lipid particle]. fecosteryl oleate transport, ER membrane-lipid particle, no gene assigned. Modeling reaction required for intercellular transport, gene unknown
- H2O + fecosteryl oleate => fecosterol + H+ + oleate in the lipid particle. fecosteryl ester hydrolase (18:1), lipid particle (EC 3.1.1.13), encoded by YALI0E00528g or YALI0E32035g. PMID 16835446. Reaction included due to orthology and bidirectional BLAST with S. cerevisiae gene, added by getModelFromHomology
- lanosteryl palmitoleate [endoplasmic reticulum membrane] <=> lanosteryl palmitoleate [lipid particle]. lanosteryl palmitoleate transport, ER membrane-lipid particle, no gene assigned. Modeling reaction required for intercellular transport, gene unknown
- H2O + lanosteryl palmitoleate => H+ + palmitoleate + lanosterol in the lipid particle. lanosteryl ester hydrolase (16:1), lipid particle (EC 3.1.1.13), encoded by YALI0E00528g or YALI0E32035g. PMID 16835446. Reaction included due to orthology and bidirectional BLAST with S. cerevisiae gene, added by getModelFromHomology
- lanosteryl oleate [endoplasmic reticulum membrane] <=> lanosteryl oleate [lipid particle]. lanosteryl oleate transport, ER membrane-lipid particle, no gene assigned. Modeling reaction required for intercellular transport, gene unknown
- H2O + lanosteryl oleate => H+ + oleate + lanosterol in the lipid particle. lanosteryl ester hydrolase (18:1), lipid particle (EC 3.1.1.13), encoded by YALI0E00528g or YALI0E32035g. PMID 16835446. Reaction included due to orthology and bidirectional BLAST with S. cerevisiae gene, added by getModelFromHomology
- zymosteryl palmitoleate [endoplasmic reticulum membrane] <=> zymosteryl palmitoleate [lipid particle]. zymosteryl palmitoleate transport, ER membrane-lipid particle, no gene assigned. Modeling reaction required for intercellular transport, gene unknown
- H2O + zymosteryl palmitoleate => H+ + zymosterol + palmitoleate in the lipid particle. zymosteryl ester hydrolase (16:1), lipid particle (EC 3.1.1.13), encoded by YALI0E00528g or YALI0E32035g. PMID 16835446. Reaction included due to orthology and bidirectional BLAST with S. cerevisiae gene, added by getModelFromHomology
- zymosterol [endoplasmic reticulum membrane] <=> zymosterol [lipid particle]. zymosterol transport, ER membrane-lipid particle, no gene assigned. Modeling reaction required for intercellular transport, gene unknown
- zymosteryl oleate [endoplasmic reticulum membrane] <=> zymosteryl oleate [lipid particle]. zymosteryl oleate transport, ER membrane-lipid particle, no gene assigned. Modeling reaction required for intercellular transport, gene unknown
- H2O + zymosteryl oleate => H+ + zymosterol + oleate in the lipid particle. zymosteryl ester hydrolase (18:1), lipid particle (EC 3.1.1.13), encoded by YALI0E00528g or YALI0E32035g. PMID 16835446. Reaction included due to orthology and bidirectional BLAST with S. cerevisiae gene, added by getModelFromHomology
- lignoceric acid [cell envelope] <=> lignoceric acid [endoplasmic reticulum membrane]. lignoceric acid transport, cell envelope-ER membrane, no gene assigned. Modeling reaction required for intercellular transport, gene unknown
- lignoceric acid [endoplasmic reticulum membrane] <=> lignoceric acid [lipid particle]. lignoceric acid transport, ER membrane-lipid particle, no gene assigned. Modeling reaction required for intercellular transport, gene unknown
- coenzyme A + ATP + lignoceric acid <=> diphosphate + AMP + tetracosanoyl-CoA in the lipid particle. fatty-acid--CoA ligase (lignoceric acid), lipid particle, encoded by YALI0E16016g. PMID 22345606. Reaction included due to orthology and bidirectional BLAST with S. cerevisiae gene, added by getModelFromHomology
- lignoceric acid [endoplasmic reticulum membrane] <=> lignoceric acid [endoplasmic reticulum]. lignoceric acid transport, ER membrane-ER, no gene assigned. Modeling reaction required for intercellular transport, gene unknown
- cerotic acid [cell envelope] <=> cerotic acid [endoplasmic reticulum membrane]. cerotic acid transport, cell envelope-ER membrane, no gene assigned. Modeling reaction required for intercellular transport, gene unknown
- cerotic acid [endoplasmic reticulum membrane] <=> cerotic acid [lipid particle]. cerotic acid transport, ER membrane-lipid particle, no gene assigned. Modeling reaction required for intercellular transport, gene unknown
- coenzyme A + ATP + cerotic acid <=> diphosphate + AMP + hexacosanoyl-CoA in the lipid particle. fatty-acid--CoA ligase (cerotic acid), lipid particle, encoded by YALI0E16016g. PMID 22345606. Reaction included due to orthology and bidirectional BLAST with S. cerevisiae gene, added by getModelFromHomology
- cerotic acid [endoplasmic reticulum membrane] <=> cerotic acid [endoplasmic reticulum]. cerotic acid transport, ER membrane-ER, no gene assigned. Modeling reaction required for intercellular transport, gene unknown
- zymosteryl palmitoleate [endoplasmic reticulum membrane] <=> zymosteryl palmitoleate [cell envelope]. zymosteryl palmitoleate transport, ER membrane-cell envelope, no gene assigned. Modeling reaction required for intercellular transport, gene unknown
- H2O + zymosteryl palmitoleate => H+ + zymosterol + palmitoleate in the cell envelope. zymosteryl ester hydrolase (16:1), cell envelope (EC 3.1.1.13), encoded by YALI0E00528g or YALI0E32035g. PMID 15632184. Reaction included due to orthology and bidirectional BLAST with S. cerevisiae gene, added by getModelFromHomology
- zymosterol [cell envelope] <=> zymosterol [cytoplasm]. zymosterol transport, no gene assigned. Modeling reaction required for intercellular transport, gene unknown
- zymosterol [cytoplasm] <=> zymosterol [endoplasmic reticulum membrane]. zymosterol transport, cytoplasm-ER membrane, no gene assigned. Modeling reaction required for intercellular transport, gene unknown
- zymosteryl oleate [endoplasmic reticulum membrane] <=> zymosteryl oleate [cell envelope]. zymosteryl oleate transport, ER membrane-cell envelope, no gene assigned. Modeling reaction required for intercellular transport, gene unknown
- H2O + zymosteryl oleate => H+ + zymosterol + oleate in the cell envelope. zymosteryl ester hydrolase (18:1), cell envelope (EC 3.1.1.13), encoded by YALI0E00528g or YALI0E32035g. PMID 15632184. Reaction included due to orthology and bidirectional BLAST with S. cerevisiae gene, added by getModelFromHomology
- phosphate [endoplasmic reticulum] => phosphate [endoplasmic reticulum membrane]. phosphate transport, ER-ER membrane, no gene assigned. Modeling reaction required for intercellular transport, gene unknown
- H+ [mitochondrion] <=> H+ [mitochondrial membrane]. H+ transport, mitochondrion-mitochondrial membrane, no gene assigned. Modeling reaction required for intercellular transport, gene unknown
- CMP [mitochondrion] <=> CMP [mitochondrial membrane]. CMP transport, mitochondrion-mitochondrial membrane, no gene assigned. Modeling reaction required for intercellular transport, gene unknown
- phosphate [mitochondrion] <=> phosphate [mitochondrial membrane]. phosphate transport, mitochondrion-mitochondrial membrane, no gene assigned. Modeling reaction required for intercellular transport, gene unknown
- diphosphate [mitochondrion] <=> diphosphate [mitochondrial membrane]. diphosphate transport, mitochondrion-mitochondrial membrane, no gene assigned. Modeling reaction required for intercellular transport, gene unknown
- phosphatidyl-L-serine [endoplasmic reticulum membrane] <=> phosphatidyl-L-serine [cytoplasm]. phosphatidyl-L-serine transport, ER membrane-cytoplasm, no gene assigned. Modeling reaction required for intercellular transport, gene unknown
- phosphatidylcholine [endoplasmic reticulum membrane] <=> phosphatidylcholine [cytoplasm]. phosphatidylcholine transport, ER membrane-cytoplasm, no gene assigned. Modeling reaction required for intercellular transport, gene unknown
- phosphatidylethanolamine [endoplasmic reticulum membrane] <=> phosphatidylethanolamine [cytoplasm]. phosphatidylethanolamine transport, ER membrane-cytoplasm, no gene assigned. Modeling reaction required for intercellular transport, gene unknown
- triglyceride [endoplasmic reticulum membrane] <=> triglyceride [cytoplasm]. triglyceride transport, ER membrane-cytoplasm, no gene assigned. Modeling reaction required for intercellular transport, gene unknown
- acyl-CoA + sn-2-acyl-1-lysophosphatidylinositol <=> coenzyme A + 1-phosphatidyl-1D-myo-inositol in the endoplasmic reticulum membrane. lysoPI acyltransferase, ER membrane (EC 2.3.-.-), encoded by YALI0F02937g. PMID 22345606. Reaction included due to bidirectional BLAST with S. cerevisiae gene, collapsed lipid metabolism
- 1-acylglycerophosphocholine + acyl-CoA => coenzyme A + phosphatidylcholine in the mitochondrial membrane. lysoPC acyltransferase, mitochondrial membrane, no gene assigned. Collapsed lipid metabolism
- H2O + 1-phosphatidyl-1D-myo-inositol 3,5-bisphosphate => phosphate + 1-phosphatidyl-1D-myo-inositol 3-phosphate in the vacuolar membrane. PI 3,5-P2 phosphatase (EC 3.1.3.-), encoded by YALI0E33099g and YALI0B22682g. PMID 22345606. Reaction included due to bidirectional BLAST with S. cerevisiae gene, collapsed lipid metabolism
- H2O + 1-acyl-sn-glycerol 3-phosphate => phosphate + 1-monoglyceride in the cytoplasm. lysoPA phosphatase, cytoplasm, encoded by YALI0F26785g. PMID 22345606. Reaction included due to bidirectional BLAST with S. cerevisiae gene, collapsed lipid metabolism
- H2O + 1-acyl-sn-glycerol 3-phosphate => phosphate + 1-monoglyceride in the Golgi membrane. lysoPA phosphatase, Golgi membrane (EC 3.1.3.-, 3.1.3.4), encoded by YALI0B14531g. PMID 22345606. Reaction included due to bidirectional BLAST with S. cerevisiae gene, collapsed lipid metabolism
- ATP + phosphatidate <=> ADP + 1,2-diacylglycerol 3-diphosphate in the vacuolar membrane. PA kinase, vacuolar membrane, no gene assigned. Collapsed lipid metabolism
- coenzyme A + ATP + linoleate <=> AMP + diphosphate + linoleoyl-CoA in the endoplasmic reticulum membrane. fatty-acid--CoA ligase (octadecadienoate), ER membrane, encoded by YALI0D17864g. Manual curation from iYali4
- coenzyme A + ATP + linoleate <=> diphosphate + AMP + linoleoyl-CoA in the lipid particle. fatty-acid--CoA ligase (octadecadienoate), lipid particle, encoded by YALI0D17864g. Manual curation from iYali4
- ATP + coenzyme A + linoleate <=> AMP + diphosphate + linoleoyl-CoA in the peroxisome. fatty-acid--CoA ligase (octadecadienoate), peroxisome (EC 6.2.1.3), encoded by YALI0E16016g. Manual curation from iYali4
- Propionate [extracellular] => Propionate [cytoplasm]. Propionate Extracellular Transporter, encoded by MFS1.
- Propionate <=> Propionyl-CoA in the cytoplasm. Propionate CoA-transferase, no gene assigned.
- Propionyl-CoA [cytoplasm] <=> Propionyl-CoA [mitochondrion]. Propionyl-CoA transporter [c] - [m], no gene assigned.
- Propionyl-CoA + ATP <=> (S)-Methylmalonyl-CoA + ADP in the mitochondrion. Propionyl-CoA carboxylase, no gene assigned.
- (S)-Methylmalonyl-CoA <=> (R)-Methylmalonyl-CoA in the mitochondrion. Methylmalonyl-CoA epimerase, no gene assigned.
- (R)-Methylmalonyl-CoA <=> succinyl-CoA in the mitochondrion. (R)-Methylmalonyl-CoA CoA-carbonylmutase, no gene assigned.
- succinyl-CoA [mitochondrion] <=> Margaric-CoA [lipid particle]. margaric-CoA transport, cytoplasm-lipid particle, no gene assigned.
- Margaric-CoA + AMP + diphosphate <=> Margaric acid + ATP + coenzyme A in the lipid particle. margaric-CoA transport, cytoplasm-lipid particle, no gene assigned.
- Propionyl-CoA + oxygen <=> Propenoyl-CoA + hydrogen peroxide in the cytoplasm. propanoyl-CoA: electron-transfer flavoprotein 2,3-oxidoreductase, encoded by P06149.3.
- Propenoyl-CoA <=> 3-hydroxypropionyl-CoA + H2O in the cytoplasm. 3-hydroxypropionyl-CoA hydrolyase, no gene assigned.
- 3-hydroxypropionyl-CoA + diphosphate + AMP <=> 3-Hydroxypropanoate + coenzyme A + ATP in the cytoplasm. 3-hydroxypropionate:CoA ligase (AMP-forming), no gene assigned.
- 3-Hydroxypropanoate + NAD <=> 3-oxopropanoate + NADH + H+ in the cytoplasm. 3-hydroxypropanoate:NAD+ oxidoreductase, no gene assigned.
- 3-oxopropanoate + NAD + coenzyme A <=> NADH + H+ + acetyl-CoA + carbon dioxide in the cytoplasm. 3-Oxopropanoate:NAD+ oxidoreductase (decarboxylating, CoA-acetylating), no gene assigned.
- acetyl-CoA [cytoplasm] <=> acetyl-CoA [nucleus]. acetyl-CoA transport, no gene assigned. Modeling reaction required for intercellular transport, gene unknown
- acetyl-CoA [cytoplasm] + 24 H+ [cytoplasm] + 8 Propionyl-CoA [cytoplasm] + 16 NADPH [cytoplasm] => 8 carbon dioxide [cytoplasm] + 8 coenzyme A [cytoplasm] + 8 H2O [cytoplasm] + 16 NADP(+) [cytoplasm] + succinyl-CoA [mitochondrion]. fatty-acyl-CoA synthase (n-C17:0CoA), no gene assigned.
- NADP(+) [cytoplasm] <=> NADP(+) [endoplasmic reticulum membrane]. NADP(+) transport, cytoplasm-ER membrane, no gene assigned. Modeling reaction required for intercellular transport, gene unknown
- NADP(+) [cytoplasm] <=> NADP(+) [lipid particle]. NADP(+) transport, cytoplasm-lipid particle, no gene assigned. Modeling reaction required for intercellular transport, gene unknown
- acetyl-CoA + 21 H+ + 7 Propionyl-CoA + 14 NADPH => Pentadecylic-CoA + 7 carbon dioxide + 7 coenzyme A + 7 H2O + 14 NADP(+) in the cytoplasm. fatty-acyl-CoA synthase (n-C15:0CoA), no gene assigned.
- Pentadecylic-CoA [cytoplasm] <=> Pentadecylic-CoA [lipid particle]. Pentadecylic-CoA transport, cytoplasm-lipid particle, no gene assigned.
- Pentadecylic-CoA + AMP + diphosphate <=> Pentadecylic acid + ATP + coenzyme A in the lipid particle. Pentadecylic-CoA transport, cytoplasm-lipid particle, no gene assigned.
- H2O + 1,2-diacylglycerol 3-diphosphate => H+ + phosphate + phosphatidate in the Golgi membrane. DGPP phosphatase (EC 3.1.3.-, 3.1.3.4), encoded by YALI0B14531g. PMID 22345606. Reaction included due to bidirectional BLAST with S. cerevisiae gene, collapsed lipid metabolism
- ATP + phosphatidate <=> ADP + 1,2-diacylglycerol 3-diphosphate in the Golgi membrane. PA kinase, Golgi membrane, no gene assigned. Collapsed lipid metabolism